One subsystem of The Consensus Genome-Scale Metabolic Model of Yeast (hongzhonglu/digital_cell_course), a genome-scale metabolic model of Saccharomyces cerevisiae S288C: 53 reactions and 2 genes.

1. 1-phosphatidyl-1D-myo-inositol (1-16:0, 2-16:1) transport, ER membrane-cell envelope
   1-phosphatidyl-1D-myo-inositol (1-16:0, 2-16:1) [endoplasmic reticulum membrane] ⇌ 1-phosphatidyl-1D-myo-inositol (1-16:0, 2-16:1) [cell envelope]

2. 1-phosphatidyl-1D-myo-inositol (1-16:1, 2-16:1) transport, ER membrane-cell envelope
   1-phosphatidyl-1D-myo-inositol (1-16:1, 2-16:1) [endoplasmic reticulum membrane] ⇌ 1-phosphatidyl-1D-myo-inositol (1-16:1, 2-16:1) [cell envelope]

3. 1-phosphatidyl-1D-myo-inositol (1-18:0, 2-16:1) transport, ER membrane-cell envelope
   1-phosphatidyl-1D-myo-inositol (1-18:0, 2-16:1) [endoplasmic reticulum membrane] ⇌ 1-phosphatidyl-1D-myo-inositol (1-18:0, 2-16:1) [cell envelope]

4. 1-phosphatidyl-1D-myo-inositol (1-18:1, 2-16:1) transport, ER membrane-cell envelope
   1-phosphatidyl-1D-myo-inositol (1-18:1, 2-16:1) [endoplasmic reticulum membrane] ⇌ 1-phosphatidyl-1D-myo-inositol (1-18:1, 2-16:1) [cell envelope]

5. 1-phosphatidyl-1D-myo-inositol (1-16:0, 2-18:1) transport, ER membrane-cell envelope
   1-phosphatidyl-1D-myo-inositol (1-16:0, 2-18:1) [endoplasmic reticulum membrane] ⇌ 1-phosphatidyl-1D-myo-inositol (1-16:0, 2-18:1) [cell envelope]

6. 1-phosphatidyl-1D-myo-inositol (1-16:1, 2-18:1) transport, ER membrane-cell envelope
   1-phosphatidyl-1D-myo-inositol (1-16:1, 2-18:1) [endoplasmic reticulum membrane] ⇌ 1-phosphatidyl-1D-myo-inositol (1-16:1, 2-18:1) [cell envelope]

7. 1-phosphatidyl-1D-myo-inositol (1-18:0, 2-18:1) transport, ER membrane-cell envelope
   1-phosphatidyl-1D-myo-inositol (1-18:0, 2-18:1) [endoplasmic reticulum membrane] ⇌ 1-phosphatidyl-1D-myo-inositol (1-18:0, 2-18:1) [cell envelope]

8. 1-phosphatidyl-1D-myo-inositol (1-18:1, 2-18:1) transport, ER membrane-cell envelope
   1-phosphatidyl-1D-myo-inositol (1-18:1, 2-18:1) [endoplasmic reticulum membrane] ⇌ 1-phosphatidyl-1D-myo-inositol (1-18:1, 2-18:1) [cell envelope]

9. phosphatidylcholine (1-16:0, 2-16:1) transport, ER membrane-cell envelope
   phosphatidylcholine (1-16:0, 2-16:1) [endoplasmic reticulum membrane] ⇌ phosphatidylcholine (1-16:0, 2-16:1) [cell envelope]

10. phosphatidylcholine (1-16:1, 2-16:1) transport, ER membrane-cell envelope
   phosphatidylcholine (1-16:1, 2-16:1) [endoplasmic reticulum membrane] ⇌ phosphatidylcholine (1-16:1, 2-16:1) [cell envelope]

11. phosphatidylcholine (1-18:0, 2-16:1) transport, ER membrane-cell envelope
   phosphatidylcholine (1-18:0, 2-16:1) [endoplasmic reticulum membrane] ⇌ phosphatidylcholine (1-18:0, 2-16:1) [cell envelope]

12. phosphatidylcholine (1-18:1, 2-16:1) transport, ER membrane-cell envelope
   phosphatidylcholine (1-18:1, 2-16:1) [endoplasmic reticulum membrane] ⇌ phosphatidylcholine (1-18:1, 2-16:1) [cell envelope]

13. phosphatidylcholine (1-16:0, 2-18:1) transport, ER membrane-cell envelope
   phosphatidylcholine (1-16:0, 2-18:1) [endoplasmic reticulum membrane] ⇌ phosphatidylcholine (1-16:0, 2-18:1) [cell envelope]

14. phosphatidylcholine (1-16:1, 2-18:1) transport, ER membrane-cell envelope
   phosphatidylcholine (1-16:1, 2-18:1) [endoplasmic reticulum membrane] ⇌ phosphatidylcholine (1-16:1, 2-18:1) [cell envelope]

15. phosphatidylcholine (1-18:0, 2-18:1) transport, ER membrane-cell envelope
   phosphatidylcholine (1-18:0, 2-18:1) [endoplasmic reticulum membrane] ⇌ phosphatidylcholine (1-18:0, 2-18:1) [cell envelope]

16. phosphatidylcholine (1-18:1, 2-18:1) transport, ER membrane-cell envelope
   phosphatidylcholine (1-18:1, 2-18:1) [endoplasmic reticulum membrane] ⇌ phosphatidylcholine (1-18:1, 2-18:1) [cell envelope]

17. phosphatidylethanolamine (1-18:1, 2-18:1) transport, ER membrane-cell envelope
   phosphatidylethanolamine (1-18:1, 2-18:1) [endoplasmic reticulum membrane] ⇌ phosphatidylethanolamine (1-18:1, 2-18:1) [cell envelope]
   Genes: DRS2

18. phosphatidyl-L-serine (1-16:0, 2-16:1) transport, ER membrane-cell envelope
   phosphatidyl-L-serine (1-16:0, 2-16:1) [endoplasmic reticulum membrane] ⇌ phosphatidyl-L-serine (1-16:0, 2-16:1) [cell envelope]
   Genes: NEO1

19. phosphatidyl-L-serine (1-16:1, 2-16:1) transport, ER membrane-cell envelope
   phosphatidyl-L-serine (1-16:1, 2-16:1) [endoplasmic reticulum membrane] ⇌ phosphatidyl-L-serine (1-16:1, 2-16:1) [cell envelope]
   Genes: NEO1

20. phosphatidyl-L-serine (1-18:0, 2-16:1) transport, ER membrane-cell envelope
   phosphatidyl-L-serine (1-18:0, 2-16:1) [endoplasmic reticulum membrane] ⇌ phosphatidyl-L-serine (1-18:0, 2-16:1) [cell envelope]
   Genes: NEO1

21. phosphatidyl-L-serine (1-18:1, 2-16:1) transport, ER membrane-cell envelope
   phosphatidyl-L-serine (1-18:1, 2-16:1) [endoplasmic reticulum membrane] ⇌ phosphatidyl-L-serine (1-18:1, 2-16:1) [cell envelope]
   Genes: NEO1

22. phosphatidyl-L-serine (1-16:0, 2-18:1) transport, ER membrane-cell envelope
   phosphatidyl-L-serine (1-16:0, 2-18:1) [endoplasmic reticulum membrane] ⇌ phosphatidyl-L-serine (1-16:0, 2-18:1) [cell envelope]
   Genes: NEO1

23. phosphatidyl-L-serine (1-16:1, 2-18:1) transport, ER membrane-cell envelope
   phosphatidyl-L-serine (1-16:1, 2-18:1) [endoplasmic reticulum membrane] ⇌ phosphatidyl-L-serine (1-16:1, 2-18:1) [cell envelope]
   Genes: NEO1

24. phosphatidyl-L-serine (1-18:0, 2-18:1) transport, ER membrane-cell envelope
   phosphatidyl-L-serine (1-18:0, 2-18:1) [endoplasmic reticulum membrane] ⇌ phosphatidyl-L-serine (1-18:0, 2-18:1) [cell envelope]
   Genes: NEO1

25. phosphatidyl-L-serine (1-18:1, 2-18:1) transport, ER membrane-cell envelope
   phosphatidyl-L-serine (1-18:1, 2-18:1) [endoplasmic reticulum membrane] ⇌ phosphatidyl-L-serine (1-18:1, 2-18:1) [cell envelope]
   Genes: NEO1

26. lignoceric acid transport, cell envelope-ER membrane
   lignoceric acid [cell envelope] ⇌ lignoceric acid [endoplasmic reticulum membrane]

27. cerotic acid transport, cell envelope-ER membrane
   cerotic acid [cell envelope] ⇌ cerotic acid [endoplasmic reticulum membrane]

28. phosphatidate (1-16:0, 2-16:1) transport, cell envelope-ER membrane
   phosphatidate (1-16:0, 2-16:1) [cell envelope] ⇌ phosphatidate (1-16:0, 2-16:1) [endoplasmic reticulum membrane]

29. phosphatidate (1-16:1, 2-16:1) transport, cell envelope-ER membrane
   phosphatidate (1-16:1, 2-16:1) [cell envelope] ⇌ phosphatidate (1-16:1, 2-16:1) [endoplasmic reticulum membrane]

30. phosphatidate (1-18:0, 2-16:1) transport, cell envelope-ER membrane
   phosphatidate (1-18:0, 2-16:1) [cell envelope] ⇌ phosphatidate (1-18:0, 2-16:1) [endoplasmic reticulum membrane]

31. phosphatidate (1-18:1, 2-16:1) transport, cell envelope-ER membrane
   phosphatidate (1-18:1, 2-16:1) [cell envelope] ⇌ phosphatidate (1-18:1, 2-16:1) [endoplasmic reticulum membrane]

32. phosphatidate (1-16:0, 2-18:1) transport, cell envelope-ER membrane
   phosphatidate (1-16:0, 2-18:1) [cell envelope] ⇌ phosphatidate (1-16:0, 2-18:1) [endoplasmic reticulum membrane]

33. phosphatidate (1-16:1, 2-18:1) transport, cell envelope-ER membrane
   phosphatidate (1-16:1, 2-18:1) [cell envelope] ⇌ phosphatidate (1-16:1, 2-18:1) [endoplasmic reticulum membrane]

34. phosphatidate (1-18:0, 2-18:1) transport, cell envelope-ER membrane
   phosphatidate (1-18:0, 2-18:1) [cell envelope] ⇌ phosphatidate (1-18:0, 2-18:1) [endoplasmic reticulum membrane]

35. phosphatidate (1-18:1, 2-18:1) transport, cell envelope-ER membrane
   phosphatidate (1-18:1, 2-18:1) [cell envelope] ⇌ phosphatidate (1-18:1, 2-18:1) [endoplasmic reticulum membrane]

36. 1-phosphatidyl-1D-myo-inositol 4-phosphate (1-16:0, 2-16:1) transport, cell envelope-ER membrane
   1-phosphatidyl-1D-myo-inositol 4-phosphate (1-16:0, 2-16:1) [cell envelope] ⇌ 1-phosphatidyl-1D-myo-inositol 4-phosphate (1-16:0, 2-16:1) [endoplasmic reticulum membrane]

37. 1-phosphatidyl-1D-myo-inositol 4-phosphate (1-16:1, 2-16:1) transport, cell envelope-ER membrane
   1-phosphatidyl-1D-myo-inositol 4-phosphate (1-16:1, 2-16:1) [cell envelope] ⇌ 1-phosphatidyl-1D-myo-inositol 4-phosphate (1-16:1, 2-16:1) [endoplasmic reticulum membrane]

38. 1-phosphatidyl-1D-myo-inositol 4-phosphate (1-18:0, 2-16:1) transport, cell envelope-ER membrane
   1-phosphatidyl-1D-myo-inositol 4-phosphate (1-18:0, 2-16:1) [cell envelope] ⇌ 1-phosphatidyl-1D-myo-inositol 4-phosphate (1-18:0, 2-16:1) [endoplasmic reticulum membrane]

39. 1-phosphatidyl-1D-myo-inositol 4-phosphate (1-18:1, 2-16:1) transport, cell envelope-ER membrane
   1-phosphatidyl-1D-myo-inositol 4-phosphate (1-18:1, 2-16:1) [cell envelope] ⇌ 1-phosphatidyl-1D-myo-inositol 4-phosphate (1-18:1, 2-16:1) [endoplasmic reticulum membrane]

40. 1-phosphatidyl-1D-myo-inositol 4-phosphate (1-16:0, 2-18:1) transport, cell envelope-ER membrane
   1-phosphatidyl-1D-myo-inositol 4-phosphate (1-16:0, 2-18:1) [cell envelope] ⇌ 1-phosphatidyl-1D-myo-inositol 4-phosphate (1-16:0, 2-18:1) [endoplasmic reticulum membrane]

41. 1-phosphatidyl-1D-myo-inositol 4-phosphate (1-16:1, 2-18:1) transport, cell envelope-ER membrane
   1-phosphatidyl-1D-myo-inositol 4-phosphate (1-16:1, 2-18:1) [cell envelope] ⇌ 1-phosphatidyl-1D-myo-inositol 4-phosphate (1-16:1, 2-18:1) [endoplasmic reticulum membrane]

42. 1-phosphatidyl-1D-myo-inositol 4-phosphate (1-18:0, 2-18:1) transport, cell envelope-ER membrane
   1-phosphatidyl-1D-myo-inositol 4-phosphate (1-18:0, 2-18:1) [cell envelope] ⇌ 1-phosphatidyl-1D-myo-inositol 4-phosphate (1-18:0, 2-18:1) [endoplasmic reticulum membrane]

43. 1-phosphatidyl-1D-myo-inositol 4-phosphate (1-18:1, 2-18:1) transport, cell envelope-ER membrane
   1-phosphatidyl-1D-myo-inositol 4-phosphate (1-18:1, 2-18:1) [cell envelope] ⇌ 1-phosphatidyl-1D-myo-inositol 4-phosphate (1-18:1, 2-18:1) [endoplasmic reticulum membrane]

44. 1-phosphatidyl-1D-myo-inositol 4,5-bisphosphate (1-16:0, 2-16:1) transport, cell envelope-ER membrane
   1-phosphatidyl-1D-myo-inositol 4,5-bisphosphate (1-16:0, 2-16:1) [cell envelope] ⇌ 1-phosphatidyl-1D-myo-inositol 4,5-bisphosphate (1-16:0, 2-16:1) [endoplasmic reticulum membrane]

45. 1-phosphatidyl-1D-myo-inositol 4,5-bisphosphate (1-16:1, 2-16:1) transport, cell envelope-ER membrane
   1-phosphatidyl-1D-myo-inositol 4,5-bisphosphate (1-16:1, 2-16:1) [cell envelope] ⇌ 1-phosphatidyl-1D-myo-inositol 4,5-bisphosphate (1-16:1, 2-16:1) [endoplasmic reticulum membrane]

46. 1-phosphatidyl-1D-myo-inositol 4,5-bisphosphate (1-18:0, 2-16:1) transport, cell envelope-ER membrane
   1-phosphatidyl-1D-myo-inositol 4,5-bisphosphate (1-18:0, 2-16:1) [cell envelope] ⇌ 1-phosphatidyl-1D-myo-inositol 4,5-bisphosphate (1-18:0, 2-16:1) [endoplasmic reticulum membrane]

47. 1-phosphatidyl-1D-myo-inositol 4,5-bisphosphate (1-18:1, 2-16:1) transport, cell envelope-ER membrane
   1-phosphatidyl-1D-myo-inositol 4,5-bisphosphate (1-18:1, 2-16:1) [cell envelope] ⇌ 1-phosphatidyl-1D-myo-inositol 4,5-bisphosphate (1-18:1, 2-16:1) [endoplasmic reticulum membrane]

48. 1-phosphatidyl-1D-myo-inositol 4,5-bisphosphate (1-16:0, 2-18:1) transport, cell envelope-ER membrane
   1-phosphatidyl-1D-myo-inositol 4,5-bisphosphate (1-16:0, 2-18:1) [cell envelope] ⇌ 1-phosphatidyl-1D-myo-inositol 4,5-bisphosphate (1-16:0, 2-18:1) [endoplasmic reticulum membrane]

49. 1-phosphatidyl-1D-myo-inositol 4,5-bisphosphate (1-16:1, 2-18:1) transport, cell envelope-ER membrane
   1-phosphatidyl-1D-myo-inositol 4,5-bisphosphate (1-16:1, 2-18:1) [cell envelope] ⇌ 1-phosphatidyl-1D-myo-inositol 4,5-bisphosphate (1-16:1, 2-18:1) [endoplasmic reticulum membrane]

50. 1-phosphatidyl-1D-myo-inositol 4,5-bisphosphate (1-18:0, 2-18:1) transport, cell envelope-ER membrane
   1-phosphatidyl-1D-myo-inositol 4,5-bisphosphate (1-18:0, 2-18:1) [cell envelope] ⇌ 1-phosphatidyl-1D-myo-inositol 4,5-bisphosphate (1-18:0, 2-18:1) [endoplasmic reticulum membrane]

51. 1-phosphatidyl-1D-myo-inositol 4,5-bisphosphate (1-18:1, 2-18:1) transport, cell envelope-ER membrane
   1-phosphatidyl-1D-myo-inositol 4,5-bisphosphate (1-18:1, 2-18:1) [cell envelope] ⇌ 1-phosphatidyl-1D-myo-inositol 4,5-bisphosphate (1-18:1, 2-18:1) [endoplasmic reticulum membrane]

52. zymosteryl palmitoleate transport, ER membrane-cell envelope
   zymosteryl palmitoleate [endoplasmic reticulum membrane] ⇌ zymosteryl palmitoleate [cell envelope]

53. zymosteryl oleate transport, ER membrane-cell envelope
   zymosteryl oleate [endoplasmic reticulum membrane] ⇌ zymosteryl oleate [cell envelope]

Subsystem: Transport [ce, erm]